Terpenoid backbone biosynthesis in Lacticaseibacillus nasuensis JCM 17158
Subsystem of Lactobacillus nasuensis JCM 17158 (Tjmoutinho/Lactobacillus), a genome-scale metabolic model of Lacticaseibacillus nasuensis JCM 17158. It holds 9 reactions and 11 genes.
The model file names no subsystems; reactions are grouped by the subsystem or pathway that their identifiers have in BiGG, VMH, KEGG or MetaCyc, so a group may be only a fragment of its pathway.

1. ATP:(R)-mevalonate 5-phosphotransferase (rxn01607_c), EC 2.7.1.36
   ATP + Mevalonic acid <=> ADP + H+ + 5-phosphomevalonate  (cytosol)
   Genes: 1291734_._4_._peg_._1178 or 1291734_._4_._peg_._1357

2. ATP:(R)-5-phosphomevalonate phosphotransferase (rxn02322_c), EC 2.7.4.2
   ATP + H+ + 5-phosphomevalonate <=> ADP + 5-diphosphomevalonate  (cytosol)
   Genes: 1291734_._4_._peg_._2094

3. ATP:(R)-5-diphosphomevalonate carboxy-lyase (adding ATP; isopentenyl-diphosphate-forming) (rxn00829_c), EC 4.1.1.33
   ATP + 5-diphosphomevalonate => ADP + Phosphate + CO2 + Isopentenyldiphosphate  (cytosol)
   Genes: 1291734_._4_._peg_._1177

4. trans,trans-Farnesyl-diphosphate:isopentenyl-diphosphate farnesyltranstransferase (rxn01486_c), EC 2.5.1.29
   Isopentenyldiphosphate + Farnesyldiphosphate => PPi + H+ + Geranylgeranyl diphosphate  (cytosol)
   Genes: (1291734_._4_._peg_._110 or 1291734_._4_._peg_._494) or 1291734_._4_._peg_._493

5. Isopentenyl-diphosphate delta3-delta2-isomerase (rxn00830_c), EC 5.3.3.2
   Isopentenyldiphosphate <=> DMAPP  (cytosol)
   Genes: 1291734_._4_._peg_._1176

6. Dimethylallyl-diphosphate:isopentenyl-diphosphate (rxn01213_c), EC 2.5.1.1
   Isopentenyldiphosphate + DMAPP => PPi + H+ + Geranyldiphosphate  (cytosol)
   Genes: 1291734_._4_._peg_._923

7. Geranyl-diphosphate:isopentenyl-diphosphate geranyltrans-transferase (rxn01466_c), EC 2.5.1.10
   Isopentenyldiphosphate + Geranyldiphosphate => PPi + H+ + Farnesyldiphosphate  (cytosol)
   Genes: 1291734_._4_._peg_._923 or 1291734_._4_._peg_._923

8. Undecaprenyl diphosphate synthase (rxn09345_c), EC 2.5.1.31
   8 Isopentenyldiphosphate + Farnesyldiphosphate <=> 8 PPi + 8 H+ + Bactoprenyl diphosphate  (cytosol)
   Genes: 1291734_._4_._peg_._986

9. (R)-Mevalonate:NAD+ oxidoreductase (CoA-acetylating) (rxn01500_c), EC 1.1.1.88
   2 NAD + CoA + Mevalonic acid <=> 2 NADH + 2 H+ + HMG-CoA  (cytosol)
   Genes: 1291734_._4_._peg_._2123

Genes: 1291734_._4_._peg_._110, 1291734_._4_._peg_._494, 1291734_._4_._peg_._493, 1291734_._4_._peg_._1176, 1291734_._4_._peg_._1177, 1291734_._4_._peg_._1178, 1291734_._4_._peg_._1357, 1291734_._4_._peg_._2123, 1291734_._4_._peg_._923, 1291734_._4_._peg_._2094, 1291734_._4_._peg_._986